AGORA2 Hafnia alvei ATCC 51873: Biotin metabolism
Organism: Hafnia alvei ATCC 51873
17 reactions and 10 genes.
Reactions are grouped by the subsystem they have in other AGORA2 strains.

1. 8-amino-7-oxononanoate synthase (AOXSr), EC 2.3.1.47
   L-alanine + H+ + Pimeloyl-CoA <-> 8-Amino-7-oxononanoate + CO2 + CoA  (cytoplasm)

2. adenosylmethionine-8-amino-7-oxononanoate transaminase (AMAOTr), EC 2.6.1.62
   8-Amino-7-oxononanoate + S-Adenosyl-L-methionine <-> S-Adenosyl-4-methylthio-2-oxobutanoate + 7,8-Diaminononanoate  (cytoplasm)
   Genes: 1002364.3.3919.peg

3. dethiobiotin synthase (DBTS), EC 6.3.3.3
   ATP + CO2 + 7,8-Diaminononanoate -> ADP + Dethiobiotin + 3 H+ + phosphate  (cytoplasm)
   Genes: 1002364.3.3915.peg or 1002364.3.409.peg

4. Biotin synthase (BTS4), EC 2.8.1.6
   S-Adenosyl-L-methionine + Dethiobiotin + Sulfur -> Biotin + 5-Deoxyadenosine + H+ + L-methionine  (cytoplasm)
   Genes: 1002364.3.3918.peg

5. 8-amino-7-oxononanoate synthase (pimeloyl-ACP) (AOXSr2), EC 2.3.1.47
   L-alanine + H+ + Pimeloyl-ACP <-> 8-Amino-7-oxononanoate + acyl carrier protein + CO2  (cytoplasm)
   Genes: 1002364.3.peg.3917

6. biotin-carboxyl-carrier-protein:carbon-dioxide ligase (ADP-forming) (BTNCLi)
   Holocarboxylase (biotin covalent bound to Lys residue of apoC) + ATP + Bicarbonate -> ADP + Carboxybiotin-carboxyl-carrier protein + H+ + phosphate  (cytoplasm)
   Genes: g.23113.CDS.4483 and g.23113.CDS.4408 and g.23113.CDS.2041

7. Biotinidase (Biotin) (BTND1), EC 3.5.1.12
   Biocytin + H2O -> Biotin + L-lysine  (cytoplasm)
   Genes: g.23113.CDS.2080

8. Malonyl-CoA methyltransferase BioC (MALCOAMT), EC 2.1.1.197
   S-Adenosyl-L-methionine + Malonyl-CoA -> S-Adenosyl-L-homocysteine + Malonyl-CoA methyl ester  (cytoplasm)

9. Malonyl-CoA condensation catalyzed by FabH (MALCOACD)
   H+ + Malonyl-[acyl-carrier protein] + Malonyl-CoA methyl ester -> 3-ketoglutaryl-ACP methyl ester + CO2 + CoA  (cytoplasm)

10. 3-ketoacyl-ACP-reductase (FabG) (3OAACPR1)
   3-ketoglutaryl-ACP methyl ester + H+ + NADPH -> 3-hydroxyglutaryl-ACP methyl ester + NADP+  (cytoplasm)

11. 3-hydroxyacyl-ACP-dehydratase (FabZ) (3HACPR1)
   3-hydroxyglutaryl-ACP methyl ester -> Enoylglutaryl-ACP methyl ester + H2O  (cytoplasm)

12. Enoyl-ACP-reductase (FabI) (EACPR1)
   Enoylglutaryl-ACP methyl ester + H+ + NADPH -> Glutaryl-ACP methyl ester + NADP+  (cytoplasm)

13. Glutaryl-ACP condensation catalyzed by FabB or FabF (GACPCD)
   Glutaryl-ACP methyl ester + H+ + Malonyl-[acyl-carrier protein] -> 3-ketopimeloyl-ACP methyl ester + acyl carrier protein + CO2  (cytoplasm)

14. 3-ketoacyl-ACP-reductase (FabG) (3OAACPR2)
   3-ketopimeloyl-ACP methyl ester + H+ + NADPH -> 3-hydroxypimeloyl-ACP methyl ester + NADP+  (cytoplasm)

15. 3-hydroxyacyl-ACP-dehydratase (FabZ) (3HACPR2)
   3-hydroxypimeloyl-ACP methyl ester -> Enoylpimeloyl-ACP methyl ester + H2O  (cytoplasm)

16. Enoyl-ACP-reductase (FabI) (EACPR2)
   Enoylpimeloyl-ACP methyl ester + H+ + NADPH -> NADP+ + Pimeloyl-ACP methyl ester  (cytoplasm)

17. Cleavage of ester from pimeloyl-ACP methyl ester (BioH) (PMACPME), EC 3.1.1.85
   H2O + Pimeloyl-ACP methyl ester -> H+ + methanol + Pimeloyl-ACP  (cytoplasm)
   Genes: 1002364.3.1202_4.peg